Heme degradation in Homo sapiens
Subsystem of Generic genome-scale metabolic model of Homo sapiens (QuantitativeBiology/ai-hackathon-humangem), a genome-scale metabolic model of Homo sapiens. It holds 3 reactions and 3 genes.

- 5 H+ + heme + 3 NADPH + 3 O2 → biliverdin + CO + Fe2+ + 3 H2O + 3 NADP+ in the cytosol. Heme Oxygenase 1 (EC 1.14.14.18), encoded by HMOX1 or HMOX2. PMID 16356137.
- bilirubin-monoglucuronoside + UDP-glucuronate → bilirubin-bisglucuronoside + UDP in the endoplasmic reticulum. Bilirubin Di-Glucuronide Production (EC 2.4.1.17), encoded by UGT1A8. PMID 6806320, 19880533.
- bilirubin + UDP-glucuronate ⇌ bilirubin-monoglucuronoside + UDP in the cytosol. UDP-Glucuronosyltransferase 1-10 Precursor, Cytosol, no gene assigned. PMID 21749716.